nim1_transposed_filled_constrained (YahyaFarooqi/AntiGEM), a genome-scale metabolic model of Bacillus subtilis subsp. subtilis str. 168: subsystems with one or two reactions
The model file names no subsystems; reactions are grouped by the subsystem or pathway that their identifiers have in BiGG, VMH, KEGG or MetaCyc, so a group may be only a fragment of its pathway.

- 2-Oxoglutarate + H+ + Isochorismate → 2-Succinyl-6-hydroxy-2,4-cyclohexadiene-1-carboxylate + CO2 + Pyruvate in the cytosol. 2 succinyl 6 hydroxy 2 4 cyclohexadiene 1 carboxylate synthase (EC 4.1.1.71, 4.2.99.20, 2.5.1.64, 2.2.1.9, 4.1.3.-), encoded by menD.
Subsystem: Ubiquinone and other terpenoid-quinone biosynthesis

- Formate + NAD+ → CO2 + NADH in the cytosol. Formate dehydrogenase (EC 1.2.1.2), encoded by (fdhD and yjgC) or (fdhD and yrhE) or (fdhD and yoaE).
Subsystem: Methane metabolism

- D-Fructose 1-phosphate → Dihydroxyacetone phosphate + D-Glyceraldehyde in the cytosol. D Fructose 1 phosphate D glyceraldehyde 3 phosphate lyase (EC 4.1.2.13), encoded by fbaA or iolJ.
Subsystem: Fructose and mannose metabolism

- Acetyl-CoA + Phosphate → Acetyl phosphate + CoA in the cytosol. Phosphotransacetylase (EC 2.3.1.8), encoded by pta.
- Acetyl phosphate + ADP → Acetate + ATP in the cytosol. Acetate kinase (EC 2.7.2.15, 2.7.2.1), encoded by ackA.
Subsystem: Pyruvate metabolism

- (S)-2-Acetolactate + H+ → R Acetoin + CO2 in the cytosol. Acetolactate decarboxylase (EC 4.1.1.5), encoded by alsD.
Subsystem: Carbohydrate Metabolism

- Adenosine 5'-phosphosulfate + Reduced thioredoxin → AMP + 2 H+ + Sulfite + Oxidized thioredoxin in the cytosol. Adenosine 5'-phosphosulfate reductase; (EC 1.8.4.10), encoded by cysH.
Subsystem: Sulfur metabolism

- R Acetoin + CoA + NAD+ → Acetaldehyde + Acetyl-CoA + H+ + NADH in the cytosol. Acetoin dehydrogenase, encoded by (acuA and acuB and acuC) or (acoA and acoB and acoC and acoL).
Subsystem: Alternate Carbon, Butanediol Metabolism

- Allantoin + H2O → Allantoate + H+ in the cytosol. Allantoinase (EC 3.5.2.5), encoded by pucH. Closed in the default model.
- H2O + 2 H+ + (-)-Ureidoglycolate → CO2 + Glyoxylate + 2 Ammonium in the cytosol. Ureidoglycolate hydrolase (EC 3.5.3.19, 3.5.1.116), no gene assigned. Closed in the default model.
Subsystem: Nitrogen metabolism

- 1,4-Dihydroxy-2-naphthoate + All-trans-Heptaprenyl diphosphate + NAD+ → 2 Demethylmenaquinone 7 + CO2 + NADH + Diphosphate in the cytosol. 1 4 dihydroxy 2 naphthoate octaprenyltransferase, encoded by menA.
- 2 Demethylmenaquinone 7 + S-Adenosyl-L-methionine + NADPH → S-Adenosyl-L-homocysteine + Menaquinol 7 + NADP+ in the cytosol. S adenosylmethione2 demthylmenaquinone methyltransferase  menaquinone 7, encoded by menG.
Subsystem: Coenzymes and prosthetic groups

- 5-amino-1-(5-phospho-D-ribosyl)imidazole + ATP + CO2 + H2O → 5-amino-1-(5-phospho-D-ribosyl)imidazole-4-carboxylate + ADP + 2 H+ + Phosphate in the cytosol. Phosphoribosylaminoimidazole carboxylase  ATP dependent, encoded by purE and purK.
Subsystem: Purine metabolism (De novo)

- ATP + H2O → ADP + H+ + Phosphate in the cytosol. ATP maintenance requirement (EC 3.6.1.5, 3.6.3.34, 3.6.3.20, 3.6.3.53, 3.6.3.8, 3.6.3.32, 3.6.4.12, 3.6.3.48, 3.6.3.40, 3.6.3.9, 3.6.3.23, 3.6.3.22, 3.6.3.54, 3.6.3.1, 3.6.1.8, 3.6.3.29, 3.6.3.17, 3.6.3.50, 3.6.3.39, 3.6.3.19, 3.6.3.4, 3.6.3.35, 3.6.3.16, 3.6.4.4, 3.6.3.37, 3.6.4.8, 3.6.3.31, 3.6.3.6, 3.6.4.5, 3.6.3.52, 3.6.3.2, 3.6.3.14, 3.6.3.51, 3.6.3.25, 3.6.3.38, 3.6.3.33, 3.6.3.43, 3.6.4.10, 3.6.4.13, 3.6.3.3, 3.6.3.10, 3.6.3.24, 3.6.3.44, 3.6.3.15, 3.6.3.5, 3.6.1.3, 3.6.1.15, 3.6.4.2, 3.6.4.3, 3.6.3.42, 3.6.3.11, 3.6.3.28, 3.6.3.30, 3.6.4.1, 3.6.4.11, 3.6.3.47, 3.6.4.6, 3.6.3.36, 3.6.3.21, 3.6.3.12, 3.6.3.18, 3.6.3.26, 3.6.3.27, 3.6.3.7, 3.6.4.9, 3.6.4.7, 3.6.3.46, 3.6.3.41, 3.6.3.49), no gene assigned.
- 0.000367 10-Formyltetrahydrofolate + 0.266902 L-Alanine + 0.00467 AMP + 0.193021 L-Arginine + 0.147987 L-Asparagine + 0.148014 L-Aspartate + 105.053 ATP + 0.003205 Calcium + 5e-06 Cardiolipin B subtilis + 0.000251 CDP + 0.001042 CMP + 0.038902 CTP + 0.05699 L-Cysteine + 0.00011 Diglucosyl 1 2 diacylglycerol + 0.022982 DATP + 0.01738 DCTP + 0.017398 DGTP + 0.022899 DTTP + 0.00345 Iron (Fe3+) + 0.00018 GDP + 0.260335 L-Glutamine + 0.260378 L-Glutamate + 0.408288 Glycine + 0.000503 GMP + 0.003624 Glycerol teichoic acid n45 unlinked unsubstituted + 0.002347 Glycerol teichoic acid n45 unlinked D ala substituted + 0.001819 Glycerol teichoic acid n45 unlinked glucose substituted + 0.062667 GTP + 105 H2O + 0.081739 L-Histidine + 0.269905 L-Isoleucine + 0.706312 Potassium + 0.346445 L-Leucine + 7e-06 Lipoteichoic acid n24 linked glucose substituted + 6e-06 Lipoteichoic acid n24 linked N acetyl D glucosamine + 1.8e-05 Lipoteichoic acid n24 linked D alanine substituted + 1.5e-05 Lipoteichoic acid n24 linked unsubstituted + 0.323093 L-Lysine + 2.2e-05 Lysylphophatidylglycerol + 8.6e-05 Monoglucosyl 1 2 diacylglycerol + 0.113326 L-Methionine + 0.101714 Magnesium + 0.000266 Menaquinol 7 + 0.016164 NAD+ + 0.000934 NADP+ + 0.000216 NADPH + 0.101817 Peptidoglycan subunit of Bacillus subtilis + 0.000176 Phosphatidylglycerol B subtils + 0.175939 L-Phenylalanine + 0.000918 Diphosphate + 0.160642 L-Proline + 0.00056 Phosphatidylethanolamine B subtilis + 0.216213 L-Serine + 6.6e-05 Triglucosyl 1 2 diacylglycerol + 0.003112 Minor teichoic acid acetylgalactosamine glucose phosphate n30 + 0.186317 L-Threonine + 0.054336 L-Tryptophan + 0.110824 L-Tyrosine + 0.041501 UTP + 0.306734 L-Valine → 104.997 ADP + 105 H+ + 104.986 Phosphate in the cytosol. B subtilis biomass  demand, no gene assigned.
Subsystem: Biomass and maintenance functions

- Glycerol + NADP+ → D-Glyceraldehyde + H+ + NADPH in the cytosol. Alcohol dehydrogenase  glycerol  NADP (EC 1.1.1.372, 1.1.1.72, 1.1.1.21, 1.1.1.2), encoded by akrN or iolS.
Subsystem: Glycerolipid metabolism

- ADP [cytosol] + 4 H+ [extracellular space] + Phosphate [cytosol] → ATP [cytosol] + H2O [cytosol] + 3 H+ [cytosol]. ATP synthase (four protons for one ATP) (EC 3.6.3.14), encoded by atpI and atpB and atpE and atpF and atpH and atpA and atpG and atpD and atpC.
- H+ + NADPH + Oxidized thioredoxin → NADP+ + Reduced thioredoxin in the cytosol. Thioredoxin reductase (NADPH) (EC 1.8.1.9, 1.6.4.5), encoded by trxB or trxBB or ffoR.
Subsystem: Oxidative Phosphorylation

- ATP + Ammonium + UTP → ADP + CTP + 2 H+ + Phosphate in the cytosol. CTP synthase  NH3 (EC 6.3.4.2), encoded by pyrG.
- Ammonium + Thymine → 5-Methylcytosine + H2O + H+ in the cytosol. 5-Methylcytosine aminohydrolase (EC 3.5.4.1), encoded by tadA.
Subsystem: Nucleotide Metabolism

- 2 Hydrogen peroxide → 2 H2O + O2 in the cytosol. Catalase (EC 1.11.1.21, 1.11.1.6), encoded by katA or katE or katX.
Subsystem: ROS Detoxification

- Farnesyl diphosphate + Isopentenyl diphosphate → Geranylgeranyl diphosphate + Diphosphate in the cytosol. Farnesyltranstransferase (EC 2.5.1.29), no gene assigned.
Subsystem: Cholesterol metabolism

- Geranylgeranyl diphosphate + Isopentenyl diphosphate → All trans Pentaprenyl diphosphate + Diphosphate in the cytosol. Geranylgeranyltranstransferase (EC 2.5.1.81), no gene assigned.
- Isopentenyl diphosphate + All trans Pentaprenyl diphosphate → All trans Hexaprenyl diphosphate + Diphosphate in the cytosol. Trans pentaprenyltranstransferase (EC 2.5.1.-), no gene assigned.
Subsystem: Terpenoid backbone biosynthesis

- Dihydroneopterin → 2 Amino 4 hydroxy 6 hydroxymethyl 7 8 dihydropteridine + Glycolaldehyde in the cytosol. Dihydroneopterin aldolase, encoded by folB.
Subsystem: Folate biosynthesis

- CO2 + H2O → H+ + Bicarbonate in the cytosol. HCO3 equilibration reaction (EC 4.2.1.1), no gene assigned.
Subsystem: Butanoate metabolism

- CTP + Glycerol 3-phosphate + H+ → CDPglycerol + Diphosphate in the cytosol. Glycerol-3-phosphate cytidylyltransferase (EC 2.7.7.39), encoded by tagD.
- All trans Hexaprenyl diphosphate + Isopentenyl diphosphate → All-trans-Heptaprenyl diphosphate + Diphosphate in the cytosol. Trans-hexaprenyltranstransferase (EC 2.5.1.-), encoded by hepS and hepT.
Subsystem: Teichoic acid biosynthesis

- Dihydroxyacetone phosphate + H+ + NADH → Glycerol 3-phosphate + NAD+ in the cytosol. Glycerol 3 phosphate dehydrogenase  NAD (EC 1.1.1.8, 1.1.1.94), encoded by gpsA.
Subsystem: Glycerophospholipid metabolism

- ATP + L-Glutamate + Ammonium → ADP + L-Glutamine + H+ + Phosphate in the cytosol. Glutamine synthetase (EC 6.3.1.2), encoded by glnA.
- L-Glutamate + H2O + NAD+ → 2-Oxoglutarate + H+ + NADH + Ammonium in the cytosol. Glutamate dehydrogenase  NAD (EC 1.4.1.3, 1.4.1.2, 1.4.1.4), encoded by gudB or rocG.
Subsystem: Glutamate metabolism

- Cytosine + Alpha-D-Ribose 1-phosphate → Cytidine + Phosphate in the cytosol. Pyrimidine-nucleoside phosphorylase (cytosine) (EC 2.4.2.2), encoded by pdp.
Subsystem: Pyrimidine metabolism

- ATP + H+ + Sulfate → Adenosine 5'-phosphosulfate + Diphosphate in the cytosol. Sulfate adenylyltransferase (EC 2.7.7.4), encoded by sat.
Subsystem: Nucleotides

- FADH2 [cytosol] + 2 H+ [extracellular space] + Menaquinone 7 [cytosol] → FAD [cytosol] + 2 H+ [cytosol] + Menaquinol 7 [cytosol]. Succinate dehydrogenase, encoded by sdhC and sdhA and sdhB.
Subsystem: Carbohydrates and related molecules

- 4 H+ + 3 NADPH + Sulfite → 3 H2O + Hydrogen sulfide + 3 NADP+ in the cytosol. Sulfite reductase  NADPH2 (EC 1.8.1.2), encoded by cysI or cysJ.
Subsystem: Phosphate and sulfur

- UDP-N-acetyl-D-glucosamine → UDP N acetyl D galactosamine in the cytosol. UDP N acetylglucosamine 4 epimerase (EC 5.1.3.7, 5.1.3.2), encoded by ytcB or galE.
Subsystem: Aminosugars metabolism

- Glyoxylate + H2O + NAD+ → 2 H+ + NADH + Oxalate in the cytosol. Glyoxylate oxidase, encoded by dhaS or aldY or aldX. Closed in the default model.
Subsystem: Glyoxylate and dicarboxylate metabolism